A KEGG organism pathway
Organism: Wolbachia endosymbiont of Anopheles demeilloni (Prokaryotes > Bacteria > Alphaproteobacteria > Wolbachia) (part 2 of 3)
Derived from the reference map by orthology, which does not show that the pathway is active here.

Reaction sequence 15 (genes listed for only part of it):
5) 2,3,4,5-Tetrahydrodipicolinate <=> N-Succinyl-2-L-amino-6-oxoheptanedioate. Succinyl-CoA + 2,3,4,5-Tetrahydrodipicolinate + H2O <=> CoA + N-Succinyl-2-L-amino-6-oxoheptanedioate (R04365, EC 2.3.1.117). Catalysed by 2,3,4,5-tetrahydropyridine-2,6-dicarboxylate N-succinyltransferase: dapD (JSQ73_002305).
6) N-Succinyl-2-L-amino-6-oxoheptanedioate <=> N-Succinyl-LL-2,6-diaminoheptanedioate. N-Succinyl-LL-2,6-diaminoheptanedioate + 2-Oxoglutarate <=> N-Succinyl-2-L-amino-6-oxoheptanedioate + L-Glutamate (R04475, EC 2.6.1.17). Catalysed by acetylornithine/N-succinyldiaminopimelate aminotransferase: JSQ73_003880, JSQ73_004060.
7) N-Succinyl-LL-2,6-diaminoheptanedioate <=> LL-2,6-Diaminoheptanedioate. N-Succinyl-LL-2,6-diaminoheptanedioate + H2O <=> Succinate + LL-2,6-Diaminoheptanedioate (R02734, EC 3.5.1.18). Catalysed by succinyl-diaminopimelate desuccinylase: dapE (JSQ73_003580).
8) LL-2,6-Diaminoheptanedioate <=> meso-2,6-Diaminoheptanedioate (R02735, EC 5.1.1.7). Catalysed by diaminopimelate epimerase: dapF (JSQ73_005110).
9) meso-2,6-Diaminoheptanedioate <=> L-Lysine. Reaction R00451. No gene is listed for this step.

Reaction sequence 16 (genes listed for only part of it):
1) GTP <=> 2,5-Diamino-6-(5-phospho-D-ribosylamino)pyrimidin-4(3H)-one. GTP + 4 H2O <=> Formate + 2,5-Diamino-6-(5-phospho-D-ribosylamino)pyrimidin-4(3H)-one + 2 Orthophosphate (R00425, EC 3.5.4.25). Catalysed by GTP cyclohydrolase II: JSQ73_006565.
2) 2,5-Diamino-6-(5-phospho-D-ribosylamino)pyrimidin-4(3H)-one <=> 5-Amino-6-(5'-phosphoribosylamino)uracil. 2,5-Diamino-6-(5-phospho-D-ribosylamino)pyrimidin-4(3H)-one + H2O <=> 5-Amino-6-(5'-phosphoribosylamino)uracil + Ammonia (R03459, EC 3.5.4.26). Catalysed by diaminohydroxyphosphoribosylaminopyrimidine deaminase / 5-amino-6-(5-phosphoribosylamino)uracil reductase: ribD (JSQ73_004255).
3) 5-Amino-6-(5'-phosphoribosylamino)uracil <=> 5-Amino-6-(5'-phospho-D-ribitylamino)uracil. 5-Amino-6-(5'-phospho-D-ribitylamino)uracil + NADP+ <=> 5-Amino-6-(5'-phosphoribosylamino)uracil + NADPH + H+ (R03458, EC 1.1.1.193). Catalysed by diaminohydroxyphosphoribosylaminopyrimidine deaminase / 5-amino-6-(5-phosphoribosylamino)uracil reductase: ribD.
4) 5-Amino-6-(5'-phospho-D-ribitylamino)uracil <=> 5-Amino-6-(1-D-ribitylamino)uracil. Reaction R07280. No gene is listed for this step.
5) New starting compound: D-Ribulose 5-phosphate <=> L-3,4-Dihydroxybutan-2-one 4-phosphate. D-Ribulose 5-phosphate <=> L-3,4-Dihydroxybutan-2-one 4-phosphate + Formate (R07281, EC 4.1.99.12). Catalysed by 3,4-dihydroxy 2-butanone 4-phosphate synthase: ribB (JSQ73_001830).
6) 5-Amino-6-(1-D-ribitylamino)uracil + L-3,4-Dihydroxybutan-2-one 4-phosphate <=> 6,7-Dimethyl-8-(D-ribityl)lumazine. 5-Amino-6-(1-D-ribitylamino)uracil + L-3,4-Dihydroxybutan-2-one 4-phosphate <=> 6,7-Dimethyl-8-(D-ribityl)lumazine + 2 H2O + Orthophosphate (R04457, EC 2.5.1.78). Catalysed by 6,7-dimethyl-8-ribityllumazine synthase: JSQ73_000045.
7) 6,7-Dimethyl-8-(D-ribityl)lumazine <=> Riboflavin. 2 6,7-Dimethyl-8-(D-ribityl)lumazine <=> Riboflavin + 5-Amino-6-(1-D-ribitylamino)uracil (R00066, EC 2.5.1.9). Catalysed by riboflavin synthase: JSQ73_005610.
8) Riboflavin <=> FMN. ATP + Riboflavin <=> ADP + FMN (R00549, EC 2.7.1.26). Catalysed by riboflavin kinase / FMN adenylyltransferase: ribF (JSQ73_002125).
9) FMN <=> FAD. ATP + FMN <=> Diphosphate + FAD (R00161, EC 2.7.7.2). Catalysed by riboflavin kinase / FMN adenylyltransferase: ribF.

Reaction sequence 17 (genes listed for only part of it):
1) L-Glutamate <=> L-Glutamyl-tRNA(Glu). tRNA(Glu) + L-Glutamate + ATP <=> L-Glutamyl-tRNA(Glu) + Diphosphate + AMP (R05578, EC 6.1.1.17). Catalysed by glutamyl-tRNA synthetase: gltX (JSQ73_001045), gltX (JSQ73_003330).
2) L-Glutamyl-tRNA(Glu) <=> (S)-4-Amino-5-oxopentanoate. Reaction R04109. No gene is listed for this step.
3) (S)-4-Amino-5-oxopentanoate <=> 5-Aminolevulinate. Reaction R02272. No gene is listed for this step.
4) 5-Aminolevulinate <=> Porphobilinogen. 2 5-Aminolevulinate <=> Porphobilinogen + 2 H2O (R00036, EC 4.2.1.24). Catalysed by porphobilinogen synthase: hemB (JSQ73_005370).
5) Porphobilinogen <=> Hydroxymethylbilane. 4 Porphobilinogen + H2O <=> Hydroxymethylbilane + 4 Ammonia (R00084, EC 2.5.1.61). Catalysed by hydroxymethylbilane synthase: hemC (JSQ73_002005).
6) Hydroxymethylbilane <=> Uroporphyrinogen III. Hydroxymethylbilane <=> Uroporphyrinogen III + H2O (R03165, EC 4.2.1.75). Catalysed by uroporphyrinogen-III synthase: JSQ73_005580.
7) Uroporphyrinogen III <=> Coproporphyrinogen III. Uroporphyrinogen III <=> Coproporphyrinogen III + 4 CO2 (R03197, EC 4.1.1.37). Catalysed by uroporphyrinogen decarboxylase: hemE (JSQ73_002790).
8) Coproporphyrinogen III <=> Protoporphyrinogen IX. Coproporphyrinogen III + Oxygen <=> Protoporphyrinogen IX + 2 CO2 + 2 H2O (R03220, EC 1.3.3.3). Catalysed by coproporphyrinogen III oxidase: hemF (JSQ73_005060).
9) Protoporphyrinogen IX <=> Protoporphyrin. Protoporphyrinogen IX + 3 Acceptor <=> Protoporphyrin + 3 Reduced acceptor (R12605, EC 1.3.99.-). Catalysed by protoporphyrinogen IX oxidase: hemJ (JSQ73_000210).
10) Protoporphyrin <=> Heme. Protoporphyrin + Fe2+ <=> Heme + 2 H+ (R00310, EC 4.98.1.1). Catalysed by protoporphyrin/coproporphyrin ferrochelatase: hemH (JSQ73_003895).

Reaction sequence 18 (genes listed for only part of it):
1) Malonyl-[acyl-carrier protein] <=> Malonyl-[acp] methyl ester. Reaction R09543. No gene is listed for this step.
2) Malonyl-[acp] methyl ester <=> 3-Ketoglutaryl-[acp] methyl ester. Malonyl-[acp] methyl ester + Malonyl-[acyl-carrier protein] <=> 3-Ketoglutaryl-[acp] methyl ester + CO2 + Acyl-carrier protein (R10115, EC 2.3.1.179). Catalysed by 3-oxoacyl-[acyl-carrier-protein] synthase II: fabF.
3) 3-Ketoglutaryl-[acp] methyl ester <=> 3-Hydroxyglutaryl-[acp] methyl ester. 3-Ketoglutaryl-[acp] methyl ester + NADPH + H+ <=> 3-Hydroxyglutaryl-[acp] methyl ester + NADP+ (R10116, EC 1.1.1.100). Catalysed by 3-oxoacyl-[acyl-carrier protein] reductase: fabG.
4) 3-Hydroxyglutaryl-[acp] methyl ester <=> Enoylglutaryl-[acp] methyl ester. 3-Hydroxyglutaryl-[acp] methyl ester <=> Enoylglutaryl-[acp] methyl ester + H2O (R10117, EC 4.2.1.59). Catalysed by 3-hydroxyacyl-[acyl-carrier-protein] dehydratase: fabZ.
5) Enoylglutaryl-[acp] methyl ester <=> Glutaryl-[acp] methyl ester. Enoylglutaryl-[acp] methyl ester + NADPH + H+ <=> Glutaryl-[acp] methyl ester + NADP+ (R10118, EC 1.3.1.10). Catalysed by enoyl-[acyl-carrier protein] reductase I: JSQ73_000300.
6) Glutaryl-[acp] methyl ester <=> 3-Ketopimeloyl-[acp] methyl ester. Glutaryl-[acp] methyl ester + Malonyl-[acyl-carrier protein] <=> 3-Ketopimeloyl-[acp] methyl ester + CO2 + Acyl-carrier protein (R10119, EC 2.3.1.179). Catalysed by 3-oxoacyl-[acyl-carrier-protein] synthase II: fabF.
7) 3-Ketopimeloyl-[acp] methyl ester <=> 3-Hydroxypimeloyl-[acp] methyl ester. 3-Ketopimeloyl-[acp] methyl ester + NADPH + H+ <=> 3-Hydroxypimeloyl-[acp] methyl ester + NADP+ (R10120, EC 1.1.1.100). Catalysed by 3-oxoacyl-[acyl-carrier protein] reductase: fabG.
8) 3-Hydroxypimeloyl-[acp] methyl ester <=> Enoylpimeloyl-[acp] methyl ester. 3-Hydroxypimeloyl-[acp] methyl ester <=> Enoylpimeloyl-[acp] methyl ester + H2O (R10121, EC 4.2.1.59). Catalysed by 3-hydroxyacyl-[acyl-carrier-protein] dehydratase: fabZ.
9) Enoylpimeloyl-[acp] methyl ester <=> Pimeloyl-[acyl-carrier protein] methyl ester. Enoylpimeloyl-[acp] methyl ester + NADPH + H+ <=> Pimeloyl-[acyl-carrier protein] methyl ester + NADP+ (R10122, EC 1.3.1.10). Catalysed by enoyl-[acyl-carrier protein] reductase I: JSQ73_000300.
10) Pimeloyl-[acyl-carrier protein] methyl ester <=> Pimeloyl-[acyl-carrier protein]. Reaction R09725. No gene is listed for this step.

Reaction sequence 19 (genes listed for only part of it):
1) GTP <=> 2,5-Diamino-6-(5-phospho-D-ribosylamino)pyrimidin-4(3H)-one. Reaction R00425 (JSQ73_006565), as in step 1 of reaction sequence 16.
2) 2,5-Diamino-6-(5-phospho-D-ribosylamino)pyrimidin-4(3H)-one <=> Dihydroneopterin phosphate. Reaction R11072. No gene is listed for this step.
3) Dihydroneopterin phosphate <=> 7,8-Dihydroneopterin. Reaction R04621. No gene is listed for this step.
4) 7,8-Dihydroneopterin <=> 6-(Hydroxymethyl)-7,8-dihydropterin. 7,8-Dihydroneopterin <=> Glycolaldehyde + 6-(Hydroxymethyl)-7,8-dihydropterin (R03504, EC 4.1.2.25). Catalysed by 7,8-dihydroneopterin aldolase/epimerase/oxygenase: JSQ73_003625.
5) 6-(Hydroxymethyl)-7,8-dihydropterin <=> 6-Hydroxymethyl-7,8-dihydropterin diphosphate. ATP + 6-(Hydroxymethyl)-7,8-dihydropterin <=> AMP + 6-Hydroxymethyl-7,8-dihydropterin diphosphate (R03503, EC 2.7.6.3). Catalysed by 2-amino-4-hydroxy-6-hydroxymethyldihydropteridine diphosphokinase / dihydropteroate synthase: folP (JSQ73_003620).
6) From the product of step 4: 6-(Hydroxymethyl)-7,8-dihydropterin <=> Dihydropteroate. 6-(Hydroxymethyl)-7,8-dihydropterin + 4-Aminobenzoate <=> Dihydropteroate + H2O (R03066, EC 2.5.1.15). Catalysed by 2-amino-4-hydroxy-6-hydroxymethyldihydropteridine diphosphokinase / dihydropteroate synthase: folP.
7) From the product of step 5: 6-Hydroxymethyl-7,8-dihydropterin diphosphate <=> Dihydropteroate. 6-Hydroxymethyl-7,8-dihydropterin diphosphate + 4-Aminobenzoate <=> Diphosphate + Dihydropteroate (R03067, EC 2.5.1.15). Catalysed by 2-amino-4-hydroxy-6-hydroxymethyldihydropteridine diphosphokinase / dihydropteroate synthase: folP.
8) Dihydropteroate <=> Dihydrofolate. ATP + Dihydropteroate + L-Glutamate <=> ADP + Orthophosphate + Dihydrofolate (R02237, EC 6.3.2.12, 6.3.2.17). Catalysed by dihydrofolate synthase / folylpolyglutamate synthase: JSQ73_004340.
9) Dihydrofolate <=> Tetrahydrofolate. Tetrahydrofolate + NAD+ <=> Dihydrofolate + NADH + H+ (R00936, EC 1.5.1.3). Catalysed by dihydrofolate reductase: JSQ73_003615. Alternatively: Tetrahydrofolate + NADP+ <=> Dihydrofolate + NADPH + H+ (R00939, EC 1.5.1.3). Catalysed by dihydrofolate reductase: JSQ73_003615.

Reaction sequence 20 (genes listed for only part of it):
1) Oxaloacetate <=> Phosphoenolpyruvate. Reaction R00431 or R00726 or R00341. No gene is listed for this step.
2) Phosphoenolpyruvate <=> 2-Phospho-D-glycerate. 2-Phospho-D-glycerate <=> Phosphoenolpyruvate + H2O (R00658, EC 4.2.1.11). Catalysed by enolase 1/2/3: eno (JSQ73_006275).
3) 2-Phospho-D-glycerate <=> 3-Phospho-D-glycerate (R01518, EC 5.4.2.12). Catalysed by 2,3-bisphosphoglycerate-independent phosphoglycerate mutase: gpmI (JSQ73_002375).
4) 3-Phospho-D-glycerate <=> 3-Phospho-D-glyceroyl phosphate. Reaction R01512 (JSQ73_002685), as in step 2 of reaction sequence 14.
5) 3-Phospho-D-glyceroyl phosphate <=> D-Glyceraldehyde 3-phosphate. Reaction R01061 (gap), as in step 3 of reaction sequence 14.
6) D-Glyceraldehyde 3-phosphate <=> Glycerone phosphate. Reaction R01015 (JSQ73_001660), as in step 4 of reaction sequence 14.
7) Glycerone phosphate + D-Glyceraldehyde 3-phosphate <=> D-Fructose 1,6-bisphosphate. Reaction R01068 (JSQ73_005290), as in step 5 of reaction sequence 14.
8) D-Fructose 1,6-bisphosphate <=> D-Fructose 6-phosphate. Reaction R00762 (glpX), as in step 6 of reaction sequence 14.

Reaction sequence 21 (genes listed for only part of it):
1) Chorismate <=> 4-Hydroxybenzoate. Reaction R01302. No gene is listed for this step.
2) 4-Hydroxybenzoate + all-trans-Polyprenyl diphosphate <=> 4-Hydroxy-3-polyprenylbenzoate. all-trans-Polyprenyl diphosphate + 4-Hydroxybenzoate <=> 4-Hydroxy-3-polyprenylbenzoate + Diphosphate (R05000, EC 2.5.1.39). Catalysed by 4-hydroxybenzoate polyprenyltransferase: ubiA (JSQ73_006055).
3) 4-Hydroxy-3-polyprenylbenzoate <=> 2-Polyprenylphenol. 2-Polyprenylphenol + CO2 <=> 4-Hydroxy-3-polyprenylbenzoate (R04985, EC 4.1.1.98). Catalysed by 4-hydroxy-3-polyprenylbenzoate decarboxylase: JSQ73_002195; flavin prenyltransferase: JSQ73_003865.
4) 2-Polyprenylphenol <=> 2-Polyprenyl-6-hydroxyphenol. Reaction R08768. No gene is listed for this step.
5) 2-Polyprenyl-6-hydroxyphenol <=> 2-Polyprenyl-6-methoxyphenol. 2-Polyprenyl-6-hydroxyphenol + S-Adenosyl-L-methionine <=> 2-Polyprenyl-6-methoxyphenol + S-Adenosyl-L-homocysteine (R08769, EC 2.1.1.222). Catalysed by 2-polyprenyl-6-hydroxyphenyl methylase / 3-demethylubiquinone-9 3-methyltransferase: ubiG (JSQ73_000985).
6) 2-Polyprenyl-6-methoxyphenol <=> 2-Methoxy-6-all-trans-polyprenyl-1,4-benzoquinol. 2-Polyprenyl-6-methoxyphenol + Oxygen <=> 2-Methoxy-6-all-trans-polyprenyl-1,4-benzoquinol + H2O (R12658, EC 1.14.13.-). Catalysed by 2-octaprenyl-6-methoxyphenol hydroxylase: ubiH (JSQ73_000720).
7) 2-Methoxy-6-all-trans-polyprenyl-1,4-benzoquinol <=> 5-Methoxy-2-methyl-3-(all-trans-polyprenyl)benzene-1,4-diol. S-Adenosyl-L-methionine + 2-Methoxy-6-all-trans-polyprenyl-1,4-benzoquinol <=> S-Adenosyl-L-homocysteine + 5-Methoxy-2-methyl-3-(all-trans-polyprenyl)benzene-1,4-diol (R09737, EC 2.1.1.201). Catalysed by demethylmenaquinone methyltransferase / 2-methoxy-6-polyprenyl-1,4-benzoquinol methylase: ubiE (JSQ73_005870).
8) 5-Methoxy-2-methyl-3-(all-trans-polyprenyl)benzene-1,4-diol <=> 3-Demethylubiquinol. 5-Methoxy-2-methyl-3-(all-trans-polyprenyl)benzene-1,4-diol + Reduced acceptor + Oxygen <=> 3-Demethylubiquinol + Acceptor + H2O (R12067, EC 1.14.99.60). Catalysed by 3-demethoxyubiquinol 3-hydroxylase: JSQ73_004475.
9) 3-Demethylubiquinol <=> Ubiquinol. S-Adenosyl-L-methionine + 3-Demethylubiquinol <=> S-Adenosyl-L-homocysteine + Ubiquinol (R12657, EC 2.1.1.64). Catalysed by 2-polyprenyl-6-hydroxyphenyl methylase / 3-demethylubiquinone-9 3-methyltransferase: ubiG.

Reaction sequence 22 (genes listed for only part of it):
1) D-Glyceraldehyde 3-phosphate + Pyruvate <=> 1-Deoxy-D-xylulose 5-phosphate. Reaction R05636. No gene is listed for this step.
2) 1-Deoxy-D-xylulose 5-phosphate <=> 2-C-Methyl-D-erythritol 4-phosphate. 2-C-Methyl-D-erythritol 4-phosphate + NADP+ <=> 1-Deoxy-D-xylulose 5-phosphate + NADPH + H+ (R05688, EC 1.1.1.267). Catalysed by 1-deoxy-D-xylulose-5-phosphate reductoisomerase: dxr (JSQ73_000110).
3) 2-C-Methyl-D-erythritol 4-phosphate <=> 4-(Cytidine 5'-diphospho)-2-C-methyl-D-erythritol. 2-C-Methyl-D-erythritol 4-phosphate + CTP <=> 4-(Cytidine 5'-diphospho)-2-C-methyl-D-erythritol + Diphosphate (R05633, EC 2.7.7.60). Catalysed by 2-C-methyl-D-erythritol 4-phosphate cytidylyltransferase / 2-C-methyl-D-erythritol 2,4-cyclodiphosphate synthase: ispD (JSQ73_005040).
4) 4-(Cytidine 5'-diphospho)-2-C-methyl-D-erythritol <=> 2-Phospho-4-(cytidine 5'-diphospho)-2-C-methyl-D-erythritol. 4-(Cytidine 5'-diphospho)-2-C-methyl-D-erythritol + ATP <=> 2-Phospho-4-(cytidine 5'-diphospho)-2-C-methyl-D-erythritol + ADP (R05634, EC 2.7.1.148). Catalysed by 4-diphosphocytidyl-2-C-methyl-D-erythritol kinase: JSQ73_001020.
5) 2-Phospho-4-(cytidine 5'-diphospho)-2-C-methyl-D-erythritol <=> 2-C-Methyl-D-erythritol 2,4-cyclodiphosphate. 2-Phospho-4-(cytidine 5'-diphospho)-2-C-methyl-D-erythritol <=> 2-C-Methyl-D-erythritol 2,4-cyclodiphosphate + CMP (R05637, EC 4.6.1.12). Catalysed by 2-C-methyl-D-erythritol 4-phosphate cytidylyltransferase / 2-C-methyl-D-erythritol 2,4-cyclodiphosphate synthase: ispD.
6) 2-C-Methyl-D-erythritol 2,4-cyclodiphosphate <=> 1-Hydroxy-2-methyl-2-butenyl 4-diphosphate. 2-C-Methyl-D-erythritol 2,4-cyclodiphosphate + 2 Reduced ferredoxin <=> 1-Hydroxy-2-methyl-2-butenyl 4-diphosphate + H2O + 2 Oxidized ferredoxin (R08689, EC 1.17.7.1). Catalysed by (E)-4-hydroxy-3-methylbut-2-enyl-diphosphate synthase: ispG (JSQ73_006320). Alternatively: 1-Hydroxy-2-methyl-2-butenyl 4-diphosphate + H2O + Oxidized flavodoxin <=> 2-C-Methyl-D-erythritol 2,4-cyclodiphosphate + Reduced flavodoxin (R10859, EC 1.17.7.3). Catalysed by (E)-4-hydroxy-3-methylbut-2-enyl-diphosphate synthase: ispG.
7) 1-Hydroxy-2-methyl-2-butenyl 4-diphosphate <=> Isopentenyl diphosphate. 1-Hydroxy-2-methyl-2-butenyl 4-diphosphate + 2 Reduced ferredoxin + 2 H+ <=> Isopentenyl diphosphate + 2 Oxidized ferredoxin + H2O (R05884, EC 1.17.7.4). Catalysed by 4-hydroxy-3-methylbut-2-en-1-yl diphosphate reductase: ispH (JSQ73_004170).
8) Isopentenyl diphosphate <=> Dimethylallyl diphosphate. Reaction R01123. No gene is listed for this step.

Reaction sequence 23:
1) L-Glutamine <=> Carbamoyl phosphate. 2 ATP + L-Glutamine + HCO3- + H2O <=> 2 ADP + Orthophosphate + L-Glutamate + Carbamoyl phosphate (R00575, EC 6.3.5.5). Catalysed by carbamoyl-phosphate synthase large subunit: carB (JSQ73_004505); carbamoyl-phosphate synthase small subunit: carA (JSQ73_005770).
2) Carbamoyl phosphate <=> N-Carbamoyl-L-aspartate. Carbamoyl phosphate + L-Aspartate <=> Orthophosphate + N-Carbamoyl-L-aspartate (R01397, EC 2.1.3.2). Catalysed by aspartate carbamoyltransferase catalytic subunit: JSQ73_002345.
3) N-Carbamoyl-L-aspartate <=> (S)-Dihydroorotate. (S)-Dihydroorotate + H2O <=> N-Carbamoyl-L-aspartate (R01993, EC 3.5.2.3). Catalysed by dihydroorotase: JSQ73_001230.
4) (S)-Dihydroorotate <=> Orotate. (S)-Dihydroorotate + Quinone <=> Orotate + Hydroquinone (R01868, EC 1.3.5.2). Catalysed by dihydroorotate dehydrogenase: JSQ73_005300.
5) Orotate + 5-Phospho-alpha-D-ribose 1-diphosphate <=> Orotidine 5'-phosphate. Orotidine 5'-phosphate + Diphosphate <=> Orotate + 5-Phospho-alpha-D-ribose 1-diphosphate (R01870, EC 2.4.2.10). Catalysed by orotate phosphoribosyltransferase: pyrE (JSQ73_001990).
6) Orotidine 5'-phosphate <=> UMP. Orotidine 5'-phosphate <=> UMP + CO2 (R00965, EC 4.1.1.23). Catalysed by orotidine-5'-phosphate decarboxylase: pyrF (JSQ73_000145).

Reaction sequence 24 (genes listed for only part of it):
1) D-Fructose 6-phosphate <=> D-Glucosamine 6-phosphate. L-Glutamine + D-Fructose 6-phosphate <=> L-Glutamate + D-Glucosamine 6-phosphate (R00768, EC 2.6.1.16). Catalysed by glutamine---fructose-6-phosphate transaminase (isomerizing): glmS (JSQ73_005965).
2) D-Glucosamine 6-phosphate <=> alpha-D-Glucosamine 1-phosphate. Reaction R02060. No gene is listed for this step.
3) alpha-D-Glucosamine 1-phosphate <=> N-Acetyl-alpha-D-glucosamine 1-phosphate. Acetyl-CoA + alpha-D-Glucosamine 1-phosphate <=> CoA + N-Acetyl-alpha-D-glucosamine 1-phosphate (R05332, EC 2.3.1.157). Catalysed by bifunctional UDP-N-acetylglucosamine pyrophosphorylase / glucosamine-1-phosphate N-acetyltransferase: JSQ73_005640.
4) N-Acetyl-alpha-D-glucosamine 1-phosphate <=> UDP-N-acetyl-alpha-D-glucosamine. UTP + N-Acetyl-alpha-D-glucosamine 1-phosphate <=> Diphosphate + UDP-N-acetyl-alpha-D-glucosamine (R00416, EC 2.7.7.23). Catalysed by bifunctional UDP-N-acetylglucosamine pyrophosphorylase / glucosamine-1-phosphate N-acetyltransferase: JSQ73_005640.
5) UDP-N-acetyl-alpha-D-glucosamine <=> UDP-N-acetyl-3-(1-carboxyvinyl)-D-glucosamine. Phosphoenolpyruvate + UDP-N-acetyl-alpha-D-glucosamine <=> UDP-N-acetyl-3-(1-carboxyvinyl)-D-glucosamine + Orthophosphate (R00660, EC 2.5.1.7). Catalysed by UDP-N-acetylglucosamine 1-carboxyvinyltransferase: murA (JSQ73_003940).
6) UDP-N-acetyl-3-(1-carboxyvinyl)-D-glucosamine <=> UDP-N-acetylmuramate. UDP-N-acetylmuramate + NAD+ <=> UDP-N-acetyl-3-(1-carboxyvinyl)-D-glucosamine + NADH + H+ (R03191, EC 1.3.1.98). Catalysed by UDP-N-acetylmuramate dehydrogenase: murB (JSQ73_002000). Alternatively: UDP-N-acetylmuramate + NADP+ <=> UDP-N-acetyl-3-(1-carboxyvinyl)-D-glucosamine + NADPH + H+ (R03192, EC 1.3.1.98). Catalysed by UDP-N-acetylmuramate dehydrogenase: murB.

Reaction sequence 25 (genes listed for only part of it):
1) Tetrahydrofolate <=> 5,10-Methylenetetrahydrofolate. 5,10-Methylenetetrahydrofolate + Glycine + H2O <=> Tetrahydrofolate + L-Serine (R00945, EC 2.1.2.1). Catalysed by glycine hydroxymethyltransferase: JSQ73_002690.
2) 5,10-Methylenetetrahydrofolate <=> 5,10-Methenyltetrahydrofolate. 5,10-Methylenetetrahydrofolate + NADP+ <=> 5,10-Methenyltetrahydrofolate + NADPH (R01220, EC 1.5.1.5). Catalysed by methylenetetrahydrofolate dehydrogenase (NADP+) / methenyltetrahydrofolate cyclohydrolase: folD (JSQ73_003860).
3) 5,10-Methenyltetrahydrofolate <=> 10-Formyltetrahydrofolate. 5,10-Methenyltetrahydrofolate + H2O <=> 10-Formyltetrahydrofolate + H+ (R01655, EC 3.5.4.9). Catalysed by methylenetetrahydrofolate dehydrogenase (NADP+) / methenyltetrahydrofolate cyclohydrolase: folD.
4) 10-Formyltetrahydrofolate <=> Tetrahydrofolate. Reaction R00943. No gene is listed for this step.

Reaction sequence 26 (genes listed for only part of it):
1) Acetyl-CoA <=> Malonyl-CoA. Reaction R00742. No gene is listed for this step.
2) Malonyl-CoA <=> Malonyl-[acyl-carrier protein]. Malonyl-CoA + Acyl-carrier protein <=> CoA + Malonyl-[acyl-carrier protein] (R01626, EC 2.3.1.39). Catalysed by [acyl-carrier-protein] S-malonyltransferase: fabD (JSQ73_002370).
3) From the substrate of step 1: Acetyl-CoA <=> Acetyl-[acyl-carrier protein]. Reaction R01624. No gene is listed for this step.
4) Acetyl-[acyl-carrier protein] + Malonyl-[acyl-carrier protein] <=> Acetoacetyl-[acp]. Reaction R04355 (fabF), as in step 1 of reaction sequence 1.
* Alternative to steps 3-4: Acetyl-CoA + Malonyl-[acyl-carrier protein] <=> Acetoacetyl-[acp]. Acetyl-CoA + Malonyl-[acyl-carrier protein] <=> Acetoacetyl-[acp] + CoA + CO2 (R10707, EC 2.3.1.180). Catalysed by 3-oxoacyl-[acyl-carrier-protein] synthase III: JSQ73_004835.

Reaction sequence 27 (genes listed for only part of it):
1) Dimethylallyl diphosphate + Isopentenyl diphosphate <=> Geranyl diphosphate. Dimethylallyl diphosphate + Isopentenyl diphosphate <=> Diphosphate + Geranyl diphosphate (R01658, EC 2.5.1.1). Catalysed by farnesyl diphosphate synthase: JSQ73_003925.
2) Geranyl diphosphate + Isopentenyl diphosphate <=> trans,trans-Farnesyl diphosphate. Geranyl diphosphate + Isopentenyl diphosphate <=> Diphosphate + trans,trans-Farnesyl diphosphate (R02003, EC 2.5.1.10). Catalysed by farnesyl diphosphate synthase: JSQ73_003925.
3) trans,trans-Farnesyl diphosphate + Isopentenyl diphosphate <=> Geranylgeranyl diphosphate. Reaction R02061. No gene is listed for this step.

Further reactions:
* Propanoyl-CoA <=> (S)-Methylmalonyl-CoA. ATP + Propanoyl-CoA + HCO3- <=> ADP + Orthophosphate + (S)-Methylmalonyl-CoA (R01859, EC 6.4.1.3). Catalysed by propionyl-CoA carboxylase alpha subunit: JSQ73_003340; propionyl-CoA carboxylase beta subunit: JSQ73_004620.
* L-Methionine <=> S-Adenosyl-L-methionine. Orthophosphate + Diphosphate + S-Adenosyl-L-methionine <=> ATP + L-Methionine + H2O (R00177, EC 2.5.1.6). Catalysed by S-adenosylmethionine synthetase: metK (JSQ73_005665).
* trans-Anhydromevalonate 5-phosphate <=> Isopentenyl phosphate. trans-Anhydromevalonate 5-phosphate <=> Isopentenyl phosphate + CO2 (R12895, EC 4.1.1.126). Catalysed by flavin prenyltransferase: JSQ73_003865.
* 2-Phosphoglycolate <=> Glycolate. 2-Phosphoglycolate + H2O <=> Glycolate + Orthophosphate (R01334, EC 3.1.3.18). Catalysed by phosphoglycolate phosphatase: JSQ73_006250.
* Glycine <=> Ammonia. Glycine + Tetrahydrofolate + NAD+ <=> 5,10-Methylenetetrahydrofolate + Ammonia + CO2 + NADH + H+ (R01221, EC 1.4.1.27). Catalysed by dihydrolipoyl dehydrogenase: lpdA.
* Demethylmenaquinol <=> Menaquinol. Demethylmenaquinol + S-Adenosyl-L-methionine <=> Menaquinol + S-Adenosyl-L-homocysteine (R09736, EC 2.1.1.163). Catalysed by demethylmenaquinone methyltransferase / 2-methoxy-6-polyprenyl-1,4-benzoquinol methylase: ubiE.
* UDP-glucose <=> UDP-glucuronate. UDP-glucose + H2O + 2 NAD+ <=> UDP-glucuronate + 2 NADH + 2 H+ (R00286, EC 1.1.1.22). Catalysed by UDPglucose 6-dehydrogenase: JSQ73_002525.
* L-Cystathionine <=> L-Homocysteine. L-Cystathionine + H2O <=> L-Homocysteine + Ammonia + Pyruvate (R01286, EC 4.4.1.13). Catalysed by cysteine-S-conjugate beta-lyase: metC (JSQ73_001150).
* Coproporphyrin III <=> Fe-coproporphyrin III. Fe-coproporphyrin III + 2 H+ <=> Coproporphyrin III + Fe2+ (R11329, EC 4.99.1.9). Catalysed by protoporphyrin/coproporphyrin ferrochelatase: hemH.
* (Z)-But-2-ene-1,2,3-tricarboxylate <=> (2S,3R)-3-Hydroxybutane-1,2,3-tricarboxylate. (2S,3R)-3-Hydroxybutane-1,2,3-tricarboxylate <=> (Z)-But-2-ene-1,2,3-tricarboxylate + H2O (R04425, EC 4.2.1.99). Catalysed by aconitate hydratase A / 2-methylisocitrate dehydratase: acnA.
* D-Mannose 6-phosphate <=> D-Mannose 1-phosphate (R01818, EC 5.4.2.8). Catalysed by phosphomannomutase: JSQ73_005600.
* Oxaloacetate <=> L-Aspartate. L-Aspartate + 2-Oxoglutarate <=> Oxaloacetate + L-Glutamate (R00355, EC 2.6.1.1). Catalysed by aspartate aminotransferase: JSQ73_002710.
* Glycine <=> 5-Aminolevulinate. Succinyl-CoA + Glycine <=> 5-Aminolevulinate + CoA + CO2 (R00830, EC 2.3.1.37). Catalysed by 5-aminolevulinate synthase: hemA (JSQ73_004035).
* N-Acetyl-L-glutamate <=> N-Acetyl-L-glutamate 5-phosphate. ATP + N-Acetyl-L-glutamate <=> ADP + N-Acetyl-L-glutamate 5-phosphate (R02649, EC 2.7.2.8). Catalysed by acetylglutamate kinase: argB (JSQ73_000785).
* N-Acetyl-L-glutamate 5-semialdehyde <=> N-Acetylornithine. N-Acetylornithine + 2-Oxoglutarate <=> N-Acetyl-L-glutamate 5-semialdehyde + L-Glutamate (R02283, EC 2.6.1.11). Catalysed by acetylornithine/N-succinyldiaminopimelate aminotransferase: JSQ73_003880, JSQ73_004060.
* Anthraniloyl-CoA <=> 2-Methylquinolin-4-ol. Anthraniloyl-CoA + 2 Malonyl-CoA <=> 2-Methylquinolin-4-ol + 3 CO2 + 3 CoA (R12049, EC 2.3.1.-). Catalysed by acyl carrier protein: acpP (JSQ73_003930).
* Pantetheine 4'-phosphate <=> Dephospho-CoA. ATP + Pantetheine 4'-phosphate <=> Diphosphate + Dephospho-CoA (R03035, EC 2.7.7.3). Catalysed by pantetheine-phosphate adenylyltransferase: coaD (JSQ73_000705).
* 3-Amino-2-oxopropyl phosphate <=> Pyridoxine phosphate. 3-Amino-2-oxopropyl phosphate + 1-Deoxy-D-xylulose 5-phosphate <=> Pyridoxine phosphate + Orthophosphate + 2 H2O (R05838, EC 2.6.99.2). Catalysed by pyridoxine 5-phosphate synthase: JSQ73_003320.
* Pyridoxine phosphate <=> Pyridoxal phosphate. Pyridoxine phosphate + Oxygen <=> Hydrogen peroxide + Pyridoxal phosphate (R00278, EC 1.4.3.5). Catalysed by pyridoxamine 5'-phosphate oxidase: pdxH (JSQ73_004665).
* IMP <=> Inosine. IMP + H2O <=> Inosine + Orthophosphate (R01126, EC 3.1.3.5). Catalysed by 5'/3'-nucleotidase: surE (JSQ73_003765).
* AMP <=> Adenosine. AMP + H2O <=> Adenosine + Orthophosphate (R00183, EC 3.1.3.5). Catalysed by 5'/3'-nucleotidase: surE.
* Thiamine <=> Thiamin diphosphate. ATP + Thiamine <=> AMP + Thiamin diphosphate (R00619, EC 2.7.6.2). Catalysed by thiamine pyrophosphokinase: JSQ73_005850.
* Ammonia <=> L-Glutamine. ATP + L-Glutamate + Ammonia <=> ADP + Orthophosphate + L-Glutamine (R00253, EC 6.3.1.2). Catalysed by glutamine synthetase: JSQ73_000020.
* (2R)-3-Sulfolactate <=> 3-Sulfopyruvate. (2R)-3-Sulfolactate + NAD+ <=> 3-Sulfopyruvate + NADH + H+ (R07136, EC 1.1.1.37). Catalysed by malate dehydrogenase: mdh.
* L-Tyrosine <=> 3-(4-Hydroxyphenyl)pyruvate. L-Tyrosine + 2-Oxoglutarate <=> 3-(4-Hydroxyphenyl)pyruvate + L-Glutamate (R00734, EC 2.6.1.1). Catalysed by aspartate aminotransferase: JSQ73_002710.
* Dephospho-CoA <=> CoA. ATP + Dephospho-CoA <=> ADP + CoA (R00130, EC 2.7.1.24). Catalysed by dephospho-CoA kinase: coaE (JSQ73_001240).
* 1D-myo-Inositol 3-phosphate <=> myo-Inositol. 1D-myo-Inositol 3-phosphate + H2O <=> myo-Inositol + Orthophosphate (R01187, EC 3.1.3.25). Catalysed by myo-inositol-1(or 4)-monophosphatase: JSQ73_004040.
* Dihydrolipoylprotein <=> Lipoylprotein. Dihydrolipoylprotein + NAD+ <=> Lipoylprotein + NADH + H+ (R03815, EC 1.8.1.4). Catalysed by dihydrolipoyl dehydrogenase: lpdA.
* 1-Acyl-sn-glycerol 3-phosphate <=> Phosphatidate. Phosphatidate + CoA <=> 1-Acyl-sn-glycerol 3-phosphate + Acyl-CoA (R02241, EC 2.3.1.51). Catalysed by 1-acyl-sn-glycerol-3-phosphate acyltransferase: JSQ73_005005.
* GMP <=> Guanosine. GMP + H2O <=> Guanosine + Orthophosphate (R01227, EC 3.1.3.5). Catalysed by 5'/3'-nucleotidase: surE.
* Phenylpyruvate <=> L-Phenylalanine. L-Phenylalanine + 2-Oxoglutarate <=> Phenylpyruvate + L-Glutamate (R00694, EC 2.6.1.1). Catalysed by aspartate aminotransferase: JSQ73_002710.

Name of this pathway: Metabolic pathways - Wolbachia endosymbiont of Anopheles demeilloni
KEGG pathway wep01100
